One subsystem of AGORA2 Escherichia coli O104 H4 str Ec11 9941, a genome-scale metabolic model of Escherichia coli O104 H4 str Ec11 9941, version 2.01: 3 reactions and 5 genes.

1. Se-Adenosylselenohomocysteine Hydrolase, EC 3.3.1.1
   H2O + Se-Adenosylselenohomocysteine -> Adenosine + Selenohomocysteine  (cytosol)
   Genes: WP_001007142.1

2. Selenate Adenylyltransferase, EC 2.7.7.4
   ATP + H+ + selenate -> Adenylylselenate + Diphosphate  (cytosol)
   Genes: WP_000184775.1

3. Selenophosphate Synthase, EC 2.7.9.3
   ATP + H2O + Selenide -> AMP + phosphate + Selenophosphate  (cytosol)
   Genes: AK817_RS25915 or (WP_001351355.1 or WP_000371928.1)

Subsystem: Selenoamino acid metabolism